Cardiolipin Biosynthesis CL(16:0/18:1(11Z)/18:2(9Z,12Z)/20:4(8Z,11Z,14Z,17Z)) (SMP0083715, PW084733)

Organism: Caenorhabditis elegans
Category: Metabolic

Steps
1. NADH + Dihydroxyacetone phosphate + Hydrogen Ion => NAD + Glycerol 3-phosphate; catalyst: Glycerol-3-phosphate dehydrogenase [NAD(+)], cytoplasmic (gpdh-2)
2. Palmityl-CoA + Glycerol 3-phosphate => Coenzyme A + LPA(16:0/0:0); catalyst: Probable glycerol-3-phosphate acyltransferase, mitochondrial (acl-6)
3. LPA(16:0/0:0) + cis-Vaccenoyl-CoA => Coenzyme A + PA(16:0/18:1(11Z)); catalyst: Putative 1-acyl-sn-glycerol-3-phosphate acyltransferase acl-1 (acl-1)
4. Transport: PA(16:0/18:1(11Z)) [Mitochondrial Outer Membrane] => PA(16:0/18:1(11Z)) [Mitochondrial Inner Membrane]
5. Cytidine triphosphate + PA(16:0/18:1(11Z)) => CDP-DG(16:0/18:1(11Z)) + Pyrophosphate; catalyst: Phosphatidate cytidylyltransferase (cdgs-1); EC 2.7.7.41
6. CDP-DG(16:0/18:1(11Z)) + Glycerol 3-phosphate => Cytidine monophosphate + PGP(16:0/18:1(11Z)); catalyst: CDP-diacylglycerol--glycerol-3-phosphate 3-phosphatidyltransferase (pgs-1); EC 2.7.8.5
7. Water + PGP(16:0/18:1(11Z)) => PG(16:0/18:1(11Z)) + Phosphate; catalyst: Uncharacterized protein (F13D11.3)
8. CDP-DG(18:2(9Z,12Z)/20:4(8Z,11Z,14Z,17Z)) + PG(16:0/18:1(11Z)) => Cytidine monophosphate + CL(16:0/18:1(11Z)/18:2(9Z,12Z)/20:4(8Z,11Z,14Z,17Z)); catalyst: Probable cardiolipin synthase (CMP-forming) (crls-1)

Linked pathways
Glycolysis via Dihydroxyacetone phosphate

Proteins
Probable glycerol-3-phosphate dehydrogenase 2 (gpdh-2, P34517); Probable cardiolipin synthase (CMP-forming) (crls-1, O01916); Uncharacterized protein (F13D11.3, Q19388); CDP-diacylglycerol--glycerol-3-phosphate 3-phosphatidyltransferase (pgs-1, Q9BL79); Phosphatidate cytidylyltransferase (cdgs-1, P53439); Putative 1-acyl-sn-glycerol-3-phosphate acyltransferase acl-1 (acl-1, Q93841); Probable glycerol-3-phosphate acyltransferase, mitochondrial (acl-6, Q22949)

Metabolites
CDP-DG(16:0/18:1(11Z)); CDP-DG(18:2(9Z,12Z)/20:4(8Z,11Z,14Z,17Z)); CL(16:0/18:1(11Z)/18:2(9Z,12Z)/20:4(8Z,11Z,14Z,17Z)); Coenzyme A; Cytidine monophosphate; Cytidine triphosphate; Dihydroxyacetone phosphate; Glycerol 3-phosphate; Hydrogen Ion; LPA(16:0/0:0); NAD; NADH; PA(16:0/18:1(11Z)); PG(16:0/18:1(11Z)); PGP(16:0/18:1(11Z)); Palmityl-CoA; Phosphate; Pyrophosphate; Water; cis-Vaccenoyl-CoA

Description
Cardiolipin (CL) is an important component of the inner mitochondrial membrane where it constitutes about 20% of the total lipid composition. It is essential for the optimal function of numerous enzymes that are involved in mitochondrial energy metabolism (Wikipedia). Cardiolipin biosynthesis occurs mainly in the mitochondria, but there also exists an alternative synthesis route for CDP-diacylglycerol that takes place in the endoplasmic reticulum. This second route may supplement this pathway. All membrane-localized enzymes are coloured dark green in the image. First, dihydroxyacetone phosphate (or glycerone phosphate) from glycolysis is used by the cytosolic enzyme glycerol-3-phosphate dehydrogenase [NAD(+)] to synthesize sn-glycerol 3-phosphate. Second, the mitochondrial outer membrane enzyme glycerol-3-phosphate acyltransferase esterifies an acyl-group to the sn-1 position of sn-glycerol 3-phosphate to form 1-acyl-sn-glycerol 3-phosphate (lysophosphatidic acid or LPA). Third, the enzyme 1-acyl-sn-glycerol-3-phosphate acyltransferase converts LPA into phosphatidic acid (PA or 1,2-diacyl-sn-glycerol 3-phosphate) by esterifying an acyl-group to the sn-2 position of the glycerol backbone. PA is then transferred to the inner mitochondrial membrane to continue cardiolipin synthesis. Fourth, magnesium-dependent phosphatidate cytidylyltransferase catalyzes the conversion of PA into CDP-diacylglycerol. Fifth, CDP-diacylglycerol--glycerol-3-phosphate 3-phosphatidyltransferase synthesizes phosphatidylglycerophosphate (PGP). Sixth, phosphatidylglycerophosphatase and protein-tyrosine phosphatase dephosphorylates PGP to form phosphatidylglycerol (PG). Last, cardiolipin synthase catalyzes the synthesis of cardiolipin by transferring a phosphatidyl group from a second CDP-diacylglycerol to PG.